One subsystem of 1163742.3 (emmamglass/PATHGENN), a genome-scale metabolic model of Helicobacter pylori PeCan18: 59 reactions and 40 genes.
The model file names no subsystems; reactions are grouped by the subsystem or pathway that their identifiers have in BiGG, VMH, KEGG or MetaCyc, so a group may be only a fragment of its pathway.
The model names genes by KEGG entries, such as hca:HPPC18_05860. These are probably homologs, not this organism's own genes.

1. Deoxyguanosine:orthophosphate ribosyltransferase, EC 2.4.2.1, 2.4.2.4
   Guanine + deoxyribose-1-phosphate -> Deoxyguanosine + Phosphate  (cytosol)
   Genes: hca:HPPC18_05860 or grl:LPB144_01320

2. Deoxyinosine:orthophosphate ribosyltransferase, EC 2.4.2.1, 2.4.2.4
   HYXN + deoxyribose-1-phosphate -> Deoxyinosine + Phosphate  (cytosol)
   Genes: hca:HPPC18_05860 or grl:LPB144_01320

3. ATP:IDP phosphotransferase, EC 2.7.4.6
   IDP + ATP <-> ITP + ADP  (cytosol)
   Genes: hpa:HPAG1_0192

4. Inosine 5'-triphosphate pyrophosphohydrolase, EC 3.6.1.-, 3.6.1.19, 3.6.1.8
   H2O + ITP -> PPi + 2 H+ + IMP  (cytosol)
   Genes: hhm:BN341_17700

5. ADENYLOSUCCINATE-SYNTHASE-RXN, EC 6.3.4.4
   IMP + GTP + L-Aspartate -> Adenylosuccinate + Phosphate + GDP + 2 H+  (cytosol)
   Genes: hca:HPPC18_01275

6. 6-N-(1,2-dicarboxyethyl)AMP AMP-lyase, EC 4.3.2.2
   Adenylosuccinate <-> AMP + Fumarate  (cytosol)
   Genes: hca:HPPC18_05515

7. 6-N-(1,2-Dicarboxyethyl)Amp Amp-Lyase, EC 4.3.2.2
   SAICAR <-> Fumarate + AICAR  (cytosol)
   Genes: hca:HPPC18_05515

8. IMP dehydrogenase, EC 1.1.1.205
   H2O + NAD + IMP <-> XMP + NADH + H+  (cytosol)
   Genes: hca:HPPC18_04095

9. Xanthosine 5'-Phosphate Phosphohydrolase, EC 3.1.3.5
   H2O + XMP -> Phosphate + Xanthosine  (cytosol)
   Genes: tnr:Thena_1171 or hca:HPPC18_04570

10. Gmp Synthetase, EC 6.3.4.1, 6.3.5.2
   ATP + NH3 + XMP -> PPi + AMP + 3 H+ + GMP  (cytosol)
   Genes: hca:HPPC18_05160

11. Guanylate Kinase, EC 2.7.4.8
   GMP + ATP + H+ <-> GDP + ADP  (cytosol)
   Genes: hpj:jhp_0304

12. Inosine-5'-Phosphate:Nadp+ Oxidoreductase (Aminating), EC 1.6.6.8, 1.7.1.7
   NADPH + 2 H+ + GMP -> NADP + NH3 + IMP  (cytosol)
   Genes: hca:HPPC18_04210

13. 5'-AMP nucleotidase, EC 3.1.3.5, 3.1.3.99
   H2O + IMP <-> Phosphate + Inosine  (cytosol)
   Genes: tnr:Thena_1171 or hca:HPPC18_04570

14. 5'-AMP nucleotidase, EC 3.1.3.5
   H2O + GMP <-> Phosphate + Guanosine  (cytosol)
   Genes: tnr:Thena_1171 or hca:HPPC18_04570

15. GMP synthase, EC 6.3.5.2
   H2O + ATP + L-Glutamine + XMP -> PPi + AMP + L-Glutamate + 3 H+ + GMP  (cytosol)
   Genes: hca:HPPC18_05160

16. ATP:ADP phosphatransferase
   ->
   Genes: hpa:HPAG1_0192 Closed in the default model.

17. Gdp Phosphotransferase, EC 2.7.4.6
   ATP + GDP <-> ADP + GTP  (cytosol)
   Genes: hpa:HPAG1_0192

18. Atp:Didp Phosphotransferase, EC 2.7.4.6
   dIDP + ATP <-> dITP + ADP  (cytosol)
   Genes: hpa:HPAG1_0192

19. 2'-Deoxyinosine-5'-triphosphate pyrophosphohydrolase, EC 3.6.1.-, 3.6.1.19
   H2O + dITP -> dIMP + PPi + 2 H+  (cytosol)
   Genes: hhm:BN341_17700

20. 3.6.4.9-RXN, EC 3.6.1.15, 3.6.1.3, 3.6.1.5
   H2O + ATP -> ADP + Phosphate + H+  (cytosol)
   Genes: hca:HPPC18_01870 or mmet:MCMEM_1767 or hca:HPPC18_07085 or sutk:FG381_02890

21. Gtp Diphosphokinase, EC 2.7.6.5
   ATP + GTP <-> Guanosine 5'-triphosphate,3'-diphosphate + AMP + 2 H+  (cytosol)
   Genes: hca:HPPC18_03835

22. Guanosine-5'-Triphosphate,3'-Diphosphate Pyrophosphatase, EC 3.6.1.11, 3.6.1.40
   H2O + Guanosine 5'-triphosphate,3'-diphosphate -> Phosphate + H+ + Guanosine 3',5'-bis(diphosphate)  (cytosol)
   Genes: hca:HPPC18_01390

23. Guanosine-3',5'-bis(diphosphate) 3'-pyrophosphohydrolase, EC 3.1.7.2
   Guanosine 3',5'-bis(diphosphate) + H2O -> PPi + GDP  (cytosol)
   Genes: hca:HPPC18_03835

24. Phosphoribosylglycinamide Synthetase, EC 6.3.4.13
   Glycine + 5-Phosphoribosylamine + ATP -> GAR + ADP + Phosphate + H+  (cytosol)
   Genes: hca:HPPC18_06060

25. APS:ATP adenylyltransferase, EC 2.7.7.53
   APS + ATP -> Sulfate + AppppA + H+  (cytosol)
   Genes: trl:A3L10_05800 or heq:HPF32_0707

26. ADP:ATP adenylyltransferase, EC 2.7.7.53
   ATP + ADP -> Phosphate + H+ + AppppA  (cytosol)
   Genes: trl:A3L10_05800 or heq:HPF32_0707

27. 2'-Deoxyguanosine 5'-diphosphate:oxidized-thioredoxin, EC 1.17.4.1
   GDP + trdrd <-> H2O + dGDP + trdox  (cytosol)
   Genes: hca:HPPC18_05395 or hca:HPPC18_03320

28. Dgmp Phosphotransferase, EC 2.7.4.12, 2.7.4.8
   dGMP + ATP + H+ <-> dGDP + ADP  (cytosol)
   Genes: hpj:jhp_0304

29. Dgdp Phosphotransferase, EC 2.7.4.6
   ATP + dGDP <-> dGTP + ADP  (cytosol)
   Genes: hpa:HPAG1_0192

30. 2'-Deoxyguanosine 5'-triphosphate diphosphohydrolase, EC 3.6.1.-, 3.6.1.19
   H2O + dGTP -> PPi + 2 H+ + dGMP  (cytosol)
   Genes: hhm:BN341_17700

31. 2'-Deoxyguanosine 5'-monophosphate phosphohydrolase, EC 3.1.3.5
   H2O + dGMP -> Phosphate + Deoxyguanosine  (cytosol)
   Genes: tnr:Thena_1171 or hca:HPPC18_04570 or hsd:SD1D_2073

32. 2'-Deoxyadenosine 5'-diphosphate:oxidized-thioredoxin, EC 1.17.4.1
   ADP + trdrd <-> H2O + dADP + trdox  (cytosol)
   Genes: hca:HPPC18_05395 or hca:HPPC18_03320

33. Dadp Phosphotransferase, EC 2.7.4.6
   dADP + ATP <-> dATP + ADP  (cytosol)
   Genes: hpa:HPAG1_0192

34. Atp:Damp Phosphotransferase, EC 2.7.4.11, 2.7.4.3
   ATP + H+ + dAMP <-> ADP + dADP  (cytosol)
   Genes: hca:HPPC18_02960

35. 5'-Nucleotidase, EC 3.1.3.5
   H2O + AMP -> Phosphate + Adenosine  (cytosol)
   Genes: tnr:Thena_1171 or hca:HPPC18_04570

36. Purine Nucleoside Phosphorylase, EC 2.4.2.1
   Adenosine + Phosphate <-> Adenine + Ribose 1-phosphate  (cytosol)
   Genes: hca:HPPC18_05860 or grl:LPB144_01320

37. Deoxyadenosine:orthophosphate ribosyltransferase, EC 2.4.2.1
   Adenine + deoxyribose-1-phosphate -> Deoxyadenosine + Phosphate  (cytosol)
   Genes: hca:HPPC18_05860 or grl:LPB144_01320

38. ADENPRIBOSYLTRAN-RXN, EC 2.4.2.7, 2.4.2.8
   PRPP + Adenine -> PPi + AMP + H+  (cytosol)
   Genes: hca:HPPC18_02745 or syf:Synpcc7942_2454

39. Inosine:Phosphate Alpha-D-Ribosyltransferase, EC 2.4.2.1, 2.4.2.15
   HYXN + Ribose 1-phosphate -> Inosine + Phosphate  (cytosol)
   Genes: hca:HPPC18_05860 or grl:LPB144_01320

40. Xanthosine:Orthophosphate Ribosyltransferase, EC 2.4.2.-, 2.4.2.1
   XAN + Ribose 1-phosphate -> Xanthosine + Phosphate  (cytosol)
   Genes: hca:HPPC18_05860 or grl:LPB144_01320

41. Purine Nucleoside Phosphorylase, EC 2.4.2.1, 2.4.2.15
   Guanine + Ribose 1-phosphate -> Guanosine + Phosphate  (cytosol)
   Genes: hca:HPPC18_05860 or grl:LPB144_01320

42. 2'-Deoxyadenosine 5'-monophosphate phosphohydrolase, EC 3.1.3.5
   dAMP + H2O -> Phosphate + Deoxyadenosine  (cytosol)
   Genes: tnr:Thena_1171 or hca:HPPC18_04570 or hsd:SD1D_2073

43. Adenylate Cyclase, Nucleus, EC 4.6.1.1
   ATP -> PPi + H+ + cAMP  (cytosol)
   Genes: lep:Lepto7376_4199 or oni:Osc7112_4342

44. Adenosine 3',5'-Phosphate 5'-Nucleotidohydrolase, Nucleus, EC 3.1.4.17, 3.1.4.53
   cAMP + H2O -> AMP + H+  (cytosol)
   Genes: nga:Ngar_c25140

45. Guanylate Cyclase, Nucleus, EC 4.6.1.1, 4.6.1.2
   GTP -> cGMP + PPi + H+  (cytosol)
   Genes: lep:Lepto7376_4199 or oni:Osc7112_4342

46. XTP pyrophosphohydrolase, EC 3.6.1.-, 3.6.1.19, 3.6.1.66
   XTP + H2O -> PPi + 2 H+ + XMP  (cytosol)
   Genes: hhm:BN341_17700

47. GTP diphosphohydrolase (diphosphate-forming), EC 3.6.1.19, 3.6.1.8
   H2O + GTP -> PPi + 2 H+ + GMP  (cytosol)
   Genes: hhm:BN341_17700

48. Diphosphate 5-Phospho-Alpha-D-Ribosyltransferase, EC 2.4.2.22, 2.4.2.7, 2.4.2.8
   PRPP + Guanine -> PPi + H+ + GMP  (cytosol)
   Genes: hca:HPPC18_02745 or syf:Synpcc7942_2454 or hca:HPPC18_03610

49. 1-(5'-Phosphoribosyl)-5-Amino-4-Imidazolecarboxamide:Pyrophosphate Phosphoribosyltransferase, EC 2.4.2.7
   5-Amino-4-imidazolecarboxyamide + PRPP -> AICAR + PPi + H+  (cytosol)
   Genes: hca:HPPC18_02745 or syf:Synpcc7942_2454

50. Sulfate Adenylyltransferase, EC 2.7.7.4
   PPi + APS -> ATP + Sulfate  (cytosol)
   Genes: ccoi:YSU_00810 or bra:BRADO1063 or aol:S58_11700 or fla:SY85_11130 or pmob:HG718_01310 or ahu:A6A40_03165

51. Xmp:Pyrophosphate Phosphoribosyltransferase, EC 2.4.2.22, 2.4.2.8
   PRPP + XAN -> PPi + H+ + XMP  (cytosol)
   Genes: hca:HPPC18_03610

52. Adenylylsulfate Kinase, EC 2.7.1.25
   ATP + APS <-> 3-phosphoadenylylsulfate + ADP + H+  (cytosol)
   Genes: bra:BRADO1063 or aol:S58_11700 or pmob:HG718_01310 or ahu:A6A40_03165

53. Allantoinase, EC 3.5.2.5
   (S)-(+)-allantoin + H2O -> Allantoate + H+  (cytosol)
   Genes: elq:Ga0102493_11601

54. Adp-Ribose Pyrophosphatase, EC 3.6.1.-, 3.6.1.13, 3.6.1.21
   ADPribose + H2O -> AMP + 2 H+ + ribose-5-phosphate  (cytosol)
   Genes: noj:EJ995_08015

55. 2',3'-Cyclic GMP 3'-nucleotidohydrolase, EC 3.1.4.16
   2',3'-Cyclic GMP + H2O <-> Gp + H+  (cytosol)
   Genes: hca:HPPC18_00540

56. 3'-nucleotidase (GMP), EC 3.1.3.6
   H2O + Gp -> Phosphate + Guanosine  (cytosol)
   Genes: hca:HPPC18_00540

57. 2',3'-Cyclic AMP 3'-nucleotidohydrolase, EC 3.1.4.16
   2',3'-Cyclic AMP + H2O <-> 3'-AMP + H+  (cytosol)
   Genes: hca:HPPC18_00540

58. 3'-Adenosine monophosphate phosphohydrolase, EC 3.1.3.6
   H2O + 3'-AMP -> Phosphate + Adenosine  (cytosol)
   Genes: hca:HPPC18_00540

59. Adenylokinase, EC 2.7.4.3
   ATP + AMP + H+ <-> 2 ADP  (cytosol)
   Genes: hca:HPPC18_02960

Subsystem: Purine metabolism